Biotin metabolism in an organism or community that the file does not name
Subsystem of iCZ946 (ecunha1996/model_analysis), a genome-scale metabolic model of an organism or community that the file does not name. It holds 16 reactions and 14 genes.

reaction | equation | compartment | EC | gene rule | PMID
MACPOMh: malonyl-[acyl-carrier protein] O-methyltransferase | S-Adenosyl-L-methionine + Malonyl-[acyl-carrier protein] => S-Adenosyl-L-homocysteine + H+ + Malonyl-[acyl-carrier protein] methyl ester | chloroplast | 2.1.1.197 | maker_Scaffold_1276-snap-gene-0.44 | -
MACPACh: malonyl-[acyl-carrier protein]-methyl-ester:malonyl-[acyl-carrier protein] C-acyltransferase | Malonyl-[acyl-carrier protein] + Malonyl-[acyl-carrier protein] methyl ester => acyl carrier protein + CO2 + 3-Ketoglutaryl-[acyl-carrier protein] methyl ester | chloroplast | 2.3.1.179 | (genemark_Scaffold_2003-abinit-gene-0.4) or (maker_Scaffold_805-augustus-gene-0.126) or (maker_Scaffold_3095-snap-gene-0.8) | -
HGACPOh: 3-hydroxyglutaryl-[acp]-methyl-ester:NADP+ oxidoreductase | H+ + NADPH + 3-Ketoglutaryl-[acyl-carrier protein] methyl ester => NADP+ + 3-Hydroxyglutaryl-[acyl-carrier protein] methyl ester | chloroplast | 1.1.1.100 | (maker_Scaffold_945-augustus-gene-0.41) or (maker_Scaffold_102-augustus-gene-0.32) | -
HGACPLh: 3-hydroxyglutaryl-[acp]-methyl-ester hydro-lyase | 3-Hydroxyglutaryl-[acyl-carrier protein] methyl ester => H2O + Enoylglutaryl-[acyl-carrier protein] methyl ester | chloroplast | 4.2.1.59 | genemark_Scaffold_793-abinit-gene-0.10 | -
GACPOh: glutaryl-[acp]-methyl-ester:NADP+ oxidoreductase | H+ + NADPH + Enoylglutaryl-[acyl-carrier protein] methyl ester => NADP+ + Glutaryl-[acyl-carrier protein] methyl ester | chloroplast | 1.3.1.10 | maker_Scaffold_224-augustus-gene-0.64 | -
GACPACh: glutaryl-[acp]-methyl-ester:malonyl-[acyl-carrier protein] C-acyltransferase (decarboxylating) | Malonyl-[acyl-carrier protein] + Glutaryl-[acyl-carrier protein] methyl ester => acyl carrier protein + CO2 + 3-Ketopimeloyl-[acyl-carrier protein] methyl ester | chloroplast | 2.3.1.179 | (genemark_Scaffold_2003-abinit-gene-0.4) or (maker_Scaffold_805-augustus-gene-0.126) or (maker_Scaffold_3095-snap-gene-0.8) | -
HPACPOh: 3-hydroxypimeloyl-[acp]-methyl-ester:NADP+ oxidoreductase | H+ + NADPH + 3-Ketopimeloyl-[acyl-carrier protein] methyl ester => NADP+ + 3-Hydroxypimeloyl-[acyl-carrier protein] methyl ester | chloroplast | 1.1.1.100 | (maker_Scaffold_945-augustus-gene-0.41) or (maker_Scaffold_102-augustus-gene-0.32) | -
HPACPLh: 3-hydroxypimeloyl-[acp]-methyl-ester hydro-lyase | 3-Hydroxypimeloyl-[acyl-carrier protein] methyl ester => H2O + Enoylpimeloyl-[acyl-carrier protein] methyl ester | chloroplast | 4.2.1.59 | genemark_Scaffold_793-abinit-gene-0.10 | -
PACPOh: pimelyl-[acyl-carrier protein]-methyl-ester:NADP+ oxidoreductase | H+ + NADPH + Enoylpimeloyl-[acyl-carrier protein] methyl ester => NADP+ + Pimeloyl-[acyl-carrier protein] methyl ester | chloroplast | 1.3.1.10 | maker_Scaffold_224-augustus-gene-0.64 | -
PACPHh: pimeloyl-[acyl-carrier protein]-methyl-ester hydrolase | H2O + Pimeloyl-[acyl-carrier protein] methyl ester => Pimeloyl-[acyl-carrier protein] + Methanol | chloroplast | 3.1.1.85 | - | -
AOXSh: 8-amino-7-oxononanoate synthase (pimeloyl-ACP using) | ala-L + Pimeloyl-[acyl-carrier protein] => acyl carrier protein + CO2 + 8-Amino-7-oxononanoate | chloroplast | 2.3.1.47 | (genemark_Scaffold_76-abinit-gene-0.46) or (maker_Scaffold_649-snap-gene-0.62) | -
AMAOTh: adenosylmethionine-8-amino-7-oxononanoate transaminase | S-Adenosyl-L-methionine + 8-Amino-7-oxononanoate => S-Adenosyl-4-methylthio-2-oxobutanoate + 7,8-Diaminononanoate | chloroplast | 2.6.1.62 | genemark_Scaffold_76-abinit-gene-0.48 | -
DBTSh: dethiobiotin synthase | ATP + CO2 + 7,8-Diaminononanoate => ADP + 3 H+ + Phosphate + Dethiobiotin | chloroplast | 6.3.3.3 | genemark_Scaffold_76-abinit-gene-0.48 | -
BTS4h: Biotin synthase | S-Adenosyl-L-methionine + Dethiobiotin + Sulfur => H+ + L-Methionine + 5-Deoxyadenosine + Biotin | chloroplast | 2.8.1.6 | GL433843.1.181 | -
BACCLh: biotin-[acetyl-CoA-carboxylase] ligase | ATP + Biotin => Diphosphate + Biotinyl-5-AMP | chloroplast | 6.3.4.9, 6.3.4.10, 6.3.4.11, 6.3.4.15 | maker_Scaffold_95-snap-gene-0.67 and maker_Scaffold_752-augustus-gene-0.16 | -
BTNPLh: holocarboxylase synthestase (biotin protein ligase) | Biotinyl-5-AMP + Apocarboxlase => AMP + Holo-[carboxylase] + 2 H+ | chloroplast | 6.3.4.9, 6.3.4.10, 6.3.4.11, 6.3.4.15 | maker_Scaffold_95-snap-gene-0.67 and maker_Scaffold_752-augustus-gene-0.16 | -

Genes: maker_Scaffold_1276-snap-gene-0.44, genemark_Scaffold_2003-abinit-gene-0.4, maker_Scaffold_805-augustus-gene-0.126, maker_Scaffold_3095-snap-gene-0.8, maker_Scaffold_945-augustus-gene-0.41, maker_Scaffold_102-augustus-gene-0.32, genemark_Scaffold_793-abinit-gene-0.10, maker_Scaffold_224-augustus-gene-0.64, genemark_Scaffold_76-abinit-gene-0.46, maker_Scaffold_649-snap-gene-0.62, genemark_Scaffold_76-abinit-gene-0.48, GL433843.1.181, maker_Scaffold_95-snap-gene-0.67, maker_Scaffold_752-augustus-gene-0.16